EMBL GEMs Weissella cibaria CH2: Threonine and Lysine Metabolism
Organism: Weissella cibaria CH2
11 reactions and 9 genes.
The model file names no subsystems; reactions are grouped by the subsystem or pathway that their identifiers have in BiGG, VMH, KEGG or MetaCyc, so a group may be only a fragment of its pathway.

- L-Aspartate + ATP <-> 4-Phospho-L-aspartate + ADP in the cytosol. Aspartate kinase (EC 2.7.2.4), encoded by WP_060655399.1.
- L-Aspartate 4-semialdehyde + Nicotinamide adenine dinucleotide phosphate + Phosphate <-> 4-Phospho-L-aspartate + H+ + Nicotinamide adenine dinucleotide phosphate - reduced in the cytosol. Aspartate-semialdehyde dehydrogenase (EC 1.2.1.11), encoded by AUC62_RS07275 [WP_010374101_1].
- L-Allo-threonine + Nicotinamide adenine dinucleotide phosphate <-> L-2-Amino-3-oxobutanoate + H+ + Nicotinamide adenine dinucleotide phosphate - reduced in the cytosol. L-allo-threonine dehydrogenase (EC 1.1.1.381), encoded by WP_043707938.1.
- L-Homoserine + Nicotinamide adenine dinucleotide phosphate <-> L-Aspartate 4-semialdehyde + H+ + Nicotinamide adenine dinucleotide phosphate - reduced in the cytosol. Homoserine dehydrogenase (NADPH) (EC 1.1.1.3), encoded by WP_060655475.1.
- L-Aspartate 4-semialdehyde + Pyruvate -> 2,3-Dihydrodipicolinate + H+ + 2 H2O in the cytosol. Dihydrodipicolinate synthase, encoded by WP_060655394.1.
- 2,3-Dihydrodipicolinate + H+ + Nicotinamide adenine dinucleotide phosphate - reduced -> Nicotinamide adenine dinucleotide phosphate + 2,3,4,5-Tetrahydrodipicolinate in the cytosol. Dihydrodipicolinate reductase (NADPH) (EC 1.3.1.26), encoded by WP_043940661.1.
- H2O + Succinyl-CoA + 2,3,4,5-Tetrahydrodipicolinate -> Coenzyme A + N-Succinyl-2-L-amino-6-oxoheptanedioate in the cytosol. Tetrahydrodipicolinate succinylase (EC 2.3.1.117), no gene assigned.
- 2-Oxoglutarate + N-Succinyl-LL-2,6-diaminoheptanedioate <-> L-Glutamate + N-Succinyl-2-L-amino-6-oxoheptanedioate in the cytosol. Succinyldiaminopimelate transaminase (EC 2.6.1.17), no gene assigned.
- H2O + N-Succinyl-LL-2,6-diaminoheptanedioate -> LL-2,6-Diaminoheptanedioate + Succinate in the cytosol. Succinyl-diaminopimelate desuccinylase (EC 3.5.1.18), encoded by WP_043708550.1 or WP_060653560.1.
- LL-2,6-Diaminoheptanedioate <-> Meso-2,6-Diaminoheptanedioate in the cytosol. Diaminopimelate epimerase (EC 5.1.1.7), no gene assigned.
- Meso-2,6-Diaminoheptanedioate + H+ -> CO2 + L-Lysine in the cytosol. Diaminopimelate decarboxylase (EC 4.1.1.20), encoded by WP_060655397.1.

Genes: AUC62_RS07275, WP_060655399.1, WP_043707938.1, WP_060655397.1, WP_043940661.1, WP_060655394.1, WP_060655475.1, WP_043708550.1, WP_060653560.1